NbombycisCQ1 (maureencarey/paradigm): Glutamate metabolism
Organism: an organism or community that the file does not name
3 reactions and 3 genes.
The model file names no subsystems; reactions are grouped by the subsystem or pathway that their identifiers have in BiGG, VMH, KEGG or MetaCyc, so a group may be only a fragment of its pathway.

1. Glutamate synthase (NADPH) (GLUSy), EC 1.4.1.13
   2-Oxoglutarate + L-Glutamine + H+ + NADPH -> 2 L-Glutamate + NADP+  (cytosol)
   Genes: NBO_63g0020-t26_1-p1

2. UDP N acetylglucosamine diphosphorylase (UDPACGLP), EC 2.7.7.23
   N-Acetyl-D-glucosamine 1-phosphate + H+ + UTP -> Diphosphate + UDP-N-acetyl-D-galactosamine  (cytosol)
   Genes: NBO_16g0037-t26_1-p1

3. Chitin synthase (CHTNS)
   UDP-N-acetyl-D-galactosamine -> Chitin monomer + H+ + UDP  (cytosol)
   Genes: NBO_58g0010-t26_1-p1